Enterobacter-Hormaechei (paromita98/RECONSTRUCTION-OF-GENOME-SCALE-METABOLIC-MODEL): menaquinol-13 biosynthesis
Organism: Enterobacter hormaechei
5 reactions and 2 genes.

- S-Adenosyl-L-methionine + Demethylphylloquinone => H+ + S-Adenosyl-homocysteine + Vitamin K1 in the cytosol. rxn04674 (EC 2.1.1.163), encoded by NZ_CP035385_1_210715_211467.
- 1-4-Dihydroxy-2-naphthoate + Farnesylfarnesylgeraniol => PPi + CO2 + 2-Demethylmenaquinol 8 in the cytosol. 1,4-dihydroxy-2-naphthoate octaprenyltransferase (EC 2.5.1.74), encoded by NZ_CP035385_1_4718266_4719180.
- S-Adenosyl-L-methionine + 2-Demethylmenaquinol 8 => H+ + S-Adenosyl-homocysteine + Menaquinol 8 in the cytosol. S-adenosylmethione:2-demthylmenaquinole methyltransferase (menaquinone 8) (EC 2.1.1.163), encoded by NZ_CP035385_1_210715_211467.
- 1-4-Dihydroxy-2-naphthoate + all-trans-Hexaprenyl diphosphate => PPi + CO2 + 2-[(2E,6E,10E,14E,18E)-3,7,11,15,19,23-hexamethyltetracosa-2,6,10,14,18,22-hexaen-1-yl]naphthalene-1,4-diol in the cytosol. 1-4-dihydroxy-2-naphthoate-hexaprenyltransferase (EC 2.5.1.74), encoded by NZ_CP035385_1_4718266_4719180.
- S-Adenosyl-L-methionine + 2-[(2E,6E,10E,14E,18E)-3,7,11,15,19,23-hexamethyltetracosa-2,6,10,14,18,22-hexaen-1-yl]naphthalene-1,4-diol => H+ + S-Adenosyl-homocysteine + Menaquinol6 in the cytosol. RXN-9220 (EC 2.1.1.163), encoded by NZ_CP035385_1_210715_211467.